ecHuman-integrated (HanhanXioyoge/ECOMAP): Reactions with no subsystem (part 22 of 108)
Organism: Homo sapiens
26638 reactions and 2328 genes.

5022. MAR06657_EXP_7, EC 1.14.14.1
   H+ + NADPH + O2 + retinoate => 18-hydroxy-all-trans-retinoate + H2O + NADP+  (cytosol)
   Genes: CYP19A1

5023. MAR06657_EXP_8, EC 1.14.14.1
   H+ + NADPH + O2 + retinoate => 18-hydroxy-all-trans-retinoate + H2O + NADP+  (cytosol)
   Genes: CYP1B1

5024. MAR06657_EXP_9, EC 1.14.14.1
   H+ + NADPH + O2 + retinoate => 18-hydroxy-all-trans-retinoate + H2O + NADP+  (cytosol)
   Genes: CYP2C9

5025. (reversible)
   retinoate => 9-cis-retinoate  (cytosol)

5026. MAR06659
   9-cis-retinoate => retinoate  (cytosol)

5027. (reversible)
   retinoate => 13-cis-retinoate  (cytosol)
   Genes: GSTM1

5028. MAR06661
   13-cis-retinoate => retinoate  (cytosol)
   Genes: GSTM1

5029. MAR06700, EC 1.14.-.-
   H+ + NADPH + O2 + retinoate => 4-hydroxy-all-trans-retinoate + H2O + NADP+  (cytosol)
   Genes: CYP26A1

5030. MAR06702, EC 1.14.-.-
   4-hydroxy-all-trans-retinoate + H+ + NADPH + O2 => 4-oxo-all-trans-retinoate + 2 H2O + NADP+  (cytosol)
   Genes: CYP26B1

5031. MAR06704_EXP_1, EC 2.4.1.17
   4-hydroxy-all-trans-retinoate + UDP-glucuronate => H+ + rac-4-hydroxy-4-O-(beta-D-glucuronide)-all-trans-retinoate + UDP  (cytosol)
   Genes: UGT2B10

5032. MAR06704_EXP_10, EC 2.4.1.17
   4-hydroxy-all-trans-retinoate + UDP-glucuronate => H+ + rac-4-hydroxy-4-O-(beta-D-glucuronide)-all-trans-retinoate + UDP  (cytosol)
   Genes: UGT2B15

5033. MAR06704_EXP_11, EC 2.4.1.17
   4-hydroxy-all-trans-retinoate + UDP-glucuronate => H+ + rac-4-hydroxy-4-O-(beta-D-glucuronide)-all-trans-retinoate + UDP  (cytosol)
   Genes: UGT2B17

5034. MAR06704_EXP_12, EC 2.4.1.17
   4-hydroxy-all-trans-retinoate + UDP-glucuronate => H+ + rac-4-hydroxy-4-O-(beta-D-glucuronide)-all-trans-retinoate + UDP  (cytosol)
   Genes: UGT2B11

5035. MAR06704_EXP_13, EC 2.4.1.17
   4-hydroxy-all-trans-retinoate + UDP-glucuronate => H+ + rac-4-hydroxy-4-O-(beta-D-glucuronide)-all-trans-retinoate + UDP  (cytosol)
   Genes: UGT1A5

5036. MAR06704_EXP_14, EC 2.4.1.17
   4-hydroxy-all-trans-retinoate + UDP-glucuronate => H+ + rac-4-hydroxy-4-O-(beta-D-glucuronide)-all-trans-retinoate + UDP  (cytosol)
   Genes: UGT1A9

5037. MAR06704_EXP_15, EC 2.4.1.17
   4-hydroxy-all-trans-retinoate + UDP-glucuronate => H+ + rac-4-hydroxy-4-O-(beta-D-glucuronide)-all-trans-retinoate + UDP  (cytosol)
   Genes: UGT1A1

5038. MAR06704_EXP_16, EC 2.4.1.17
   4-hydroxy-all-trans-retinoate + UDP-glucuronate => H+ + rac-4-hydroxy-4-O-(beta-D-glucuronide)-all-trans-retinoate + UDP  (cytosol)
   Genes: UGT1A8

5039. MAR06704_EXP_17, EC 2.4.1.17
   4-hydroxy-all-trans-retinoate + UDP-glucuronate => H+ + rac-4-hydroxy-4-O-(beta-D-glucuronide)-all-trans-retinoate + UDP  (cytosol)
   Genes: UGT1A10

5040. MAR06704_EXP_18, EC 2.4.1.17
   4-hydroxy-all-trans-retinoate + UDP-glucuronate => H+ + rac-4-hydroxy-4-O-(beta-D-glucuronide)-all-trans-retinoate + UDP  (cytosol)
   Genes: UGT1A3

5041. MAR06704_EXP_19, EC 2.4.1.17
   4-hydroxy-all-trans-retinoate + UDP-glucuronate => H+ + rac-4-hydroxy-4-O-(beta-D-glucuronide)-all-trans-retinoate + UDP  (cytosol)
   Genes: UGT1A7

5042. MAR06704_EXP_2, EC 2.4.1.17
   4-hydroxy-all-trans-retinoate + UDP-glucuronate => H+ + rac-4-hydroxy-4-O-(beta-D-glucuronide)-all-trans-retinoate + UDP  (cytosol)
   Genes: UGT2A3

5043. MAR06704_EXP_20, EC 2.4.1.17
   4-hydroxy-all-trans-retinoate + UDP-glucuronate => H+ + rac-4-hydroxy-4-O-(beta-D-glucuronide)-all-trans-retinoate + UDP  (cytosol)
   Genes: UGT1A4

5044. MAR06704_EXP_3, EC 2.4.1.17
   4-hydroxy-all-trans-retinoate + UDP-glucuronate => H+ + rac-4-hydroxy-4-O-(beta-D-glucuronide)-all-trans-retinoate + UDP  (cytosol)
   Genes: UGT2B28

5045. MAR06704_EXP_4, EC 2.4.1.17
   4-hydroxy-all-trans-retinoate + UDP-glucuronate => H+ + rac-4-hydroxy-4-O-(beta-D-glucuronide)-all-trans-retinoate + UDP  (cytosol)
   Genes: UGT3A1

5046. MAR06704_EXP_5, EC 2.4.1.17
   4-hydroxy-all-trans-retinoate + UDP-glucuronate => H+ + rac-4-hydroxy-4-O-(beta-D-glucuronide)-all-trans-retinoate + UDP  (cytosol)
   Genes: UGT2B4

5047. MAR06704_EXP_6, EC 2.4.1.17
   4-hydroxy-all-trans-retinoate + UDP-glucuronate => H+ + rac-4-hydroxy-4-O-(beta-D-glucuronide)-all-trans-retinoate + UDP  (cytosol)
   Genes: UGT1A6

5048. MAR06704_EXP_7, EC 2.4.1.17
   4-hydroxy-all-trans-retinoate + UDP-glucuronate => H+ + rac-4-hydroxy-4-O-(beta-D-glucuronide)-all-trans-retinoate + UDP  (cytosol)
   Genes: UGT3A2

5049. MAR06704_EXP_8, EC 2.4.1.17
   4-hydroxy-all-trans-retinoate + UDP-glucuronate => H+ + rac-4-hydroxy-4-O-(beta-D-glucuronide)-all-trans-retinoate + UDP  (cytosol)
   Genes: UGT2B7

5050. MAR06704_EXP_9, EC 2.4.1.17
   4-hydroxy-all-trans-retinoate + UDP-glucuronate => H+ + rac-4-hydroxy-4-O-(beta-D-glucuronide)-all-trans-retinoate + UDP  (cytosol)
   Genes: UGT2A1

5051. MAR08698
   2 H+ + NADPH + retinoate => H2O + NADP+ + retinal  (cytosol)

5052. retinal:NAD+ oxidoreductase, EC 1.2.1.36
   H2O + NAD+ + retinal => 2 H+ + NADH + retinoate  (cytosol)
   Genes: ALDH1A1

5053. MAR08700_EXP_1
   H+ + NADPH + O2 + retinoate => 4-hydroxyretinoic acid + H2O + NADP+  (cytosol)
   Genes: CYP2J2

5054. MAR08700_EXP_2
   H+ + NADPH + O2 + retinoate => 4-hydroxyretinoic acid + H2O + NADP+  (cytosol)
   Genes: CYP2C9

5055. MAR08700_EXP_3
   H+ + NADPH + O2 + retinoate => 4-hydroxyretinoic acid + H2O + NADP+  (cytosol)
   Genes: CYP2C8

5056. MAR08703
   O2 + 2 retinoate => 2 4-oxo-13-cis-retinoate  (cytosol)

5057. (reversible)
   4-oxo-13-cis-retinoate => 13-cis-oxo-retinoate  (cytosol)

5058. MAR08704
   13-cis-oxo-retinoate => 4-oxo-13-cis-retinoate  (cytosol)

5059. MAR08712
   ATP + CoA + retinoate => AMP + PPi + retinoyl-CoA  (cytosol)

5060. retinal:NAD+ oxidoreductase, EC 1.2.1.36
   H2O + NAD+ + retinal => 2 H+ + NADH + retinoate  (cytosol)
   Genes: ALDH1A3

5061. MAR06648, EC 1.14.14.1
   H+ + NADPH + O2 + retinal => 4-OH-retinal + H2O + NADP+  (cytosol)
   Genes: CYP1A2

5062. all-trans-Retinal 11-cis-trans-isomerase
   retinal => 11-cis-retinal  (cytosol)
   Genes: RBP2

5063. MAR02960, EC 2.5.1.18
   11-cis-retinal + H+ + NADPH + O2 => 4-OH-9-cis-retinal + H2O + NADP+  (cytosol)

5064. MAR06655, EC 1.14.14.1
   4-OH-9-cis-retinal + H+ + NADPH + O2 => 4-oxo-9-cis-retinal + 2 H2O + NADP+  (cytosol)
   Genes: CYP1A2

5065. 11-cis-retinol:NAD+ oxidoreductase, EC 1.1.1.105
   11-cis-retinal + H+ + NADH => 11-cis-retinol + NAD+  (cytosol)
   Genes: HSD17B6

5066. Lecithin Retinol Acyltransferase (11-Cis), EC 1.14.14.1
   11-cis-retinol + PC-LD pool => 2-lysolecithin pool + retinyl-ester  (cytosol)

5067. MAR06636_EXP_10, EC 3.1.1.1, 3.1.1.3
   H2O + retinyl-ester => H+ + retinol + fatty acid pool  (cytosol)
   Genes: LIPC

5068. retinol: NADP+ oxidoreductase, EC 1.1.1.300
   NADP+ + retinol => H+ + NADPH + retinal  (cytosol)
   Genes: DHRS9

5069. all-trans-Retinal 11-cis-trans-isomerase
   retinal => 11-cis-retinal  (cytosol)
   Genes: RBP1

5070. 11-cis-retinol:NAD+ oxidoreductase, EC 1.1.1.105
   11-cis-retinal + H+ + NADH => 11-cis-retinol + NAD+  (cytosol)
   Genes: RDH5

5071. 11-cis-retinol:NAD+ oxidoreductase (reversible), EC 1.1.1.105
   11-cis-retinol + NAD+ => 11-cis-retinal + H+ + NADH  (cytosol)
   Genes: HSD17B6

5072. 11-cis-retinol:NAD+ oxidoreductase, EC 1.1.1.105
   11-cis-retinal + H+ + NADH => 11-cis-retinol + NAD+  (cytosol)
   Genes: RDH16

5073. 11-cis-retinol:NAD+ oxidoreductase (reversible), EC 1.1.1.105
   11-cis-retinol + NAD+ => 11-cis-retinal + H+ + NADH  (cytosol)
   Genes: RDH5

5074. 11-cis-retinol:NAD+ oxidoreductase, EC 1.1.1.105
   11-cis-retinal + H+ + NADH => 11-cis-retinol + NAD+  (cytosol)
   Genes: RLBP1

5075. 11-cis-retinol:NAD+ oxidoreductase (reversible), EC 1.1.1.105
   11-cis-retinol + NAD+ => 11-cis-retinal + H+ + NADH  (cytosol)
   Genes: RDH16

5076. 11-cis-retinol:NAD+ oxidoreductase, EC 1.1.1.105
   11-cis-retinal + H+ + NADH => 11-cis-retinol + NAD+  (cytosol)
   Genes: DHRS4

5077. 11-cis-retinol:NAD+ oxidoreductase (reversible), EC 1.1.1.105
   11-cis-retinol + NAD+ => 11-cis-retinal + H+ + NADH  (cytosol)
   Genes: RLBP1

5078. 11-cis-retinol:NAD+ oxidoreductase, EC 1.1.1.105
   11-cis-retinal + H+ + NADH => 11-cis-retinol + NAD+  (cytosol)
   Genes: SDR16C5

5079. 11-cis-retinol:NAD+ oxidoreductase (reversible), EC 1.1.1.105
   11-cis-retinol + NAD+ => 11-cis-retinal + H+ + NADH  (cytosol)
   Genes: DHRS4

5080. 11-cis-retinol:NAD+ oxidoreductase, EC 1.1.1.105
   11-cis-retinal + H+ + NADH => 11-cis-retinol + NAD+  (cytosol)
   Genes: DHRS4L2

5081. 11-cis-retinol:NAD+ oxidoreductase (reversible), EC 1.1.1.105
   11-cis-retinol + NAD+ => 11-cis-retinal + H+ + NADH  (cytosol)
   Genes: SDR16C5

5082. 11-cis-retinol:NAD+ oxidoreductase, EC 1.1.1.105
   11-cis-retinal + H+ + NADH => 11-cis-retinol + NAD+  (cytosol)
   Genes: RBP3

5083. 11-cis-retinol:NAD+ oxidoreductase (reversible), EC 1.1.1.105
   11-cis-retinol + NAD+ => 11-cis-retinal + H+ + NADH  (cytosol)
   Genes: DHRS4L2

5084. 11-cis-retinol: NADP+ oxidoreductase, EC 1.1.1.105
   11-cis-retinal + H+ + NADPH => 11-cis-retinol + NADP+  (cytosol)
   Genes: HSD17B6

5085. 11-cis-retinol:NAD+ oxidoreductase (reversible), EC 1.1.1.105
   11-cis-retinol + NAD+ => 11-cis-retinal + H+ + NADH  (cytosol)
   Genes: RBP3

5086. 11-cis-retinol: NADP+ oxidoreductase, EC 1.1.1.105
   11-cis-retinal + H+ + NADPH => 11-cis-retinol + NADP+  (cytosol)
   Genes: RDH5

5087. phosphatidylcholine:retinol O-acyltransferase, EC 2.3.1.135, 2.3.1.75
   11-cis-retinol + PC-LD pool => 1-lysolecithin pool + retinyl-ester  (cytosol)
   Genes: DGAT2

5088. MAR06636_EXP_11, EC 3.1.1.1, 3.1.1.3
   H2O + retinyl-ester => H+ + retinol + fatty acid pool  (cytosol)
   Genes: CEL

5089. retinol: NADP+ oxidoreductase, EC 1.1.1.300
   NADP+ + retinol => H+ + NADPH + retinal  (cytosol)
   Genes: RDH8

5090. (reversible)
   retinal => 13-cis-retinal  (cytosol)

5091. MAR06672
   13-cis-retinal => retinal  (cytosol)

5092. (reversible)
   PE-LD pool + retinal => APE + H+ + H2O  (cytosol)

5093. (reversible)
   APE + H+ + retinal => A2PE-H2 + H2O  (cytosol)

5094. MAR06692
   A2PE-H2 + FAD => A2PE + FADH2  (cytosol)

5095. MAR06693
   A2PE + H2O => H+ + N-retinylidene-N-retinylethanolamine + phosphatidate-LD-PE pool  (cytosol)

5096. MAR06694
   N-retinylidene-N-retinylethanolamine => iso-A2E(13-cis)  (cytosol)

5097. (reversible)
   iso-A2E(13-cis) => N-retinylidene-N-retinylethanolamine  (cytosol)

5098. MAR06695
   N-retinylidene-N-retinylethanolamine => iso-A2E(11-cis)  (cytosol)

5099. (reversible)
   iso-A2E(11-cis) => N-retinylidene-N-retinylethanolamine  (cytosol)

5100. MAR06697
   N-retinylidene-N-retinylethanolamine => iso-A2E(9-cis)  (cytosol)

5101. (reversible)
   iso-A2E(9-cis) => N-retinylidene-N-retinylethanolamine  (cytosol)

5102. MAR06699
   N-retinylidene-N-retinylethanolamine => iso-A2E(9,13-di-cis)  (cytosol)

5103. (reversible)
   iso-A2E(9,13-di-cis) => N-retinylidene-N-retinylethanolamine  (cytosol)

5104. (reversible)
   H2O + NADP+ + retinal => 2 H+ + NADPH + retinoate  (cytosol)

5105. (reversible)
   retinal => 9-cis-retinal  (cytosol)

5106. MAR02993, EC 2.5.1.18
   9-cis-retinal + H+ + NADPH + O2 => 4-OH-retinal + H2O + NADP+  (cytosol)

5107. 9-cis-retinol:NAD+ oxidoreductase, EC 1.1.1.105
   9-cis-retinal + H+ + NADH => 9-cis-retinol + NAD+  (cytosol)
   Genes: HSD17B6

5108. Lecithin Retinol Acyltransferase (9-Cis), EC 5.4.99.7
   9-cis-retinol + PC-LD pool => 2-lysolecithin pool + Fatty Acid 9-Cis-Retinol  (cytosol)

5109. Retinol Dehydrogenase (9-Cis, NADPH), EC 1.1.1.105
   9-cis-retinol + NADP+ => 9-cis-retinal + H+ + NADPH  (cytosol)
   Genes: RDH11

5110. 9-cis-retinol:NAD+ oxidoreductase, EC 1.1.1.105
   9-cis-retinal + H+ + NADH => 9-cis-retinol + NAD+  (cytosol)
   Genes: RDH5

5111. Retinol Dehydrogenase (9-Cis, NADPH), EC 1.1.1.105
   9-cis-retinol + NADP+ => 9-cis-retinal + H+ + NADPH  (cytosol)
   Genes: RDH8

5112. 9-cis-retinol:NAD+ oxidoreductase, EC 1.1.1.105
   9-cis-retinal + H+ + NADH => 9-cis-retinol + NAD+  (cytosol)
   Genes: RDH16

5113. Retinol Dehydrogenase (9-Cis, NADPH), EC 1.1.1.105
   9-cis-retinol + NADP+ => 9-cis-retinal + H+ + NADPH  (cytosol)
   Genes: RDH12

5114. 9-cis-retinol:NAD+ oxidoreductase, EC 1.1.1.105
   9-cis-retinal + H+ + NADH => 9-cis-retinol + NAD+  (cytosol)
   Genes: RLBP1

5115. Retinol Dehydrogenase (9-Cis, NADPH), EC 1.1.1.105
   9-cis-retinol + NADP+ => 9-cis-retinal + H+ + NADPH  (cytosol)
   Genes: RDH13

5116. 9-cis-retinol:NAD+ oxidoreductase, EC 1.1.1.105
   9-cis-retinal + H+ + NADH => 9-cis-retinol + NAD+  (cytosol)
   Genes: DHRS4

5117. Retinol Dehydrogenase (9-Cis, NADPH), EC 1.1.1.105
   9-cis-retinol + NADP+ => 9-cis-retinal + H+ + NADPH  (cytosol)
   Genes: SDR16C5

5118. 9-cis-retinol:NAD+ oxidoreductase, EC 1.1.1.105
   9-cis-retinal + H+ + NADH => 9-cis-retinol + NAD+  (cytosol)
   Genes: SDR16C5

5119. Retinol Dehydrogenase (9-Cis, NADPH), EC 1.1.1.105
   9-cis-retinol + NADP+ => 9-cis-retinal + H+ + NADPH  (cytosol)
   Genes: RDH14

5120. 9-cis-retinol:NAD+ oxidoreductase, EC 1.1.1.105
   9-cis-retinal + H+ + NADH => 9-cis-retinol + NAD+  (cytosol)
   Genes: DHRS4L2

5121. 9-cis-retinol:NAD+ oxidoreductase (reversible), EC 1.1.1.105
   9-cis-retinol + NAD+ => 9-cis-retinal + H+ + NADH  (cytosol)
   Genes: HSD17B6

5122. 9-cis-retinol:NAD+ oxidoreductase, EC 1.1.1.105
   9-cis-retinal + H+ + NADH => 9-cis-retinol + NAD+  (cytosol)
   Genes: ADH4

5123. 9-cis-retinol:NAD+ oxidoreductase (reversible), EC 1.1.1.105
   9-cis-retinol + NAD+ => 9-cis-retinal + H+ + NADH  (cytosol)
   Genes: RDH5

5124. 9-cis-retinol:NAD+ oxidoreductase, EC 1.1.1.105
   9-cis-retinal + H+ + NADH => 9-cis-retinol + NAD+  (cytosol)
   Genes: RBP3

5125. 9-cis-retinol:NAD+ oxidoreductase (reversible), EC 1.1.1.105
   9-cis-retinol + NAD+ => 9-cis-retinal + H+ + NADH  (cytosol)
   Genes: RDH16

5126. MAR06653, EC 1.14.14.1
   9-cis-retinal + H+ + NADPH + O2 => 4-OH-9-cis-retinal + H2O + NADP+  (cytosol)
   Genes: CYP1A2

5127. MAR08702
   9-cis-retinal => retinal  (cytosol)

5128. 9-cis-retinol:NAD+ oxidoreductase (reversible), EC 1.1.1.105
   9-cis-retinol + NAD+ => 9-cis-retinal + H+ + NADH  (cytosol)
   Genes: RLBP1

5129. 9-cis-retinol:NAD+ oxidoreductase (reversible), EC 1.1.1.105
   9-cis-retinol + NAD+ => 9-cis-retinal + H+ + NADH  (cytosol)
   Genes: DHRS4

5130. 9-cis-retinol:NAD+ oxidoreductase (reversible), EC 1.1.1.105
   9-cis-retinol + NAD+ => 9-cis-retinal + H+ + NADH  (cytosol)
   Genes: SDR16C5

5131. 9-cis-retinol:NAD+ oxidoreductase (reversible), EC 1.1.1.105
   9-cis-retinol + NAD+ => 9-cis-retinal + H+ + NADH  (cytosol)
   Genes: DHRS4L2

5132. 9-cis-retinol:NAD+ oxidoreductase (reversible), EC 1.1.1.105
   9-cis-retinol + NAD+ => 9-cis-retinal + H+ + NADH  (cytosol)
   Genes: ADH4

5133. 9-cis-retinol:NAD+ oxidoreductase (reversible), EC 1.1.1.105
   9-cis-retinol + NAD+ => 9-cis-retinal + H+ + NADH  (cytosol)
   Genes: RBP3

5134. MAR06675_EXP_1, EC 1.2.1.36
   13-cis-retinal + H2O + NAD+ => 13-cis-retinoate + 2 H+ + NADH  (cytosol)
   Genes: ALDH1A2

5135. (reversible), EC 1.2.1.36
   13-cis-retinoate + 2 H+ + NADH => 13-cis-retinal + H2O + NAD+  (cytosol)
   Genes: ALDH1A2

5136. MAR06675_EXP_2, EC 1.2.1.36
   13-cis-retinal + H2O + NAD+ => 13-cis-retinoate + 2 H+ + NADH  (cytosol)
   Genes: ALDH1A1

5137. (reversible), EC 1.2.1.36
   13-cis-retinoate + 2 H+ + NADH => 13-cis-retinal + H2O + NAD+  (cytosol)
   Genes: ALDH1A1

5138. MAR06677, EC 1.14.-.-
   13-cis-retinal + H+ + NADPH + O2 => 4-OH-13-cis-retinal + H2O + NADP+  (cytosol)
   Genes: CYP26A1

5139. MAR08699
   13-cis-retinal + H2O + NADP+ => 13-cis-retinoate + 2 H+ + NADPH  (cytosol)

5140. MAR06679_EXP_1, EC 2.4.1.17
   13-cis-retinoate + UDP-glucuronate => 13-cis-retinoyl-glucuronide + UDP  (cytosol)
   Genes: UGT2B10

5141. MAR06679_EXP_10, EC 2.4.1.17
   13-cis-retinoate + UDP-glucuronate => 13-cis-retinoyl-glucuronide + UDP  (cytosol)
   Genes: UGT2B15

5142. MAR06679_EXP_11, EC 2.4.1.17
   13-cis-retinoate + UDP-glucuronate => 13-cis-retinoyl-glucuronide + UDP  (cytosol)
   Genes: UGT2B17

5143. MAR06679_EXP_12, EC 2.4.1.17
   13-cis-retinoate + UDP-glucuronate => 13-cis-retinoyl-glucuronide + UDP  (cytosol)
   Genes: UGT2B11

5144. MAR06679_EXP_13, EC 2.4.1.17
   13-cis-retinoate + UDP-glucuronate => 13-cis-retinoyl-glucuronide + UDP  (cytosol)
   Genes: UGT1A5

5145. MAR06679_EXP_14, EC 2.4.1.17
   13-cis-retinoate + UDP-glucuronate => 13-cis-retinoyl-glucuronide + UDP  (cytosol)
   Genes: UGT1A9

5146. MAR06679_EXP_15, EC 2.4.1.17
   13-cis-retinoate + UDP-glucuronate => 13-cis-retinoyl-glucuronide + UDP  (cytosol)
   Genes: UGT1A1

5147. MAR06679_EXP_16, EC 2.4.1.17
   13-cis-retinoate + UDP-glucuronate => 13-cis-retinoyl-glucuronide + UDP  (cytosol)
   Genes: UGT1A8

5148. MAR06679_EXP_17, EC 2.4.1.17
   13-cis-retinoate + UDP-glucuronate => 13-cis-retinoyl-glucuronide + UDP  (cytosol)
   Genes: UGT1A10

5149. MAR06679_EXP_18, EC 2.4.1.17
   13-cis-retinoate + UDP-glucuronate => 13-cis-retinoyl-glucuronide + UDP  (cytosol)
   Genes: UGT1A3

5150. MAR06679_EXP_19, EC 2.4.1.17
   13-cis-retinoate + UDP-glucuronate => 13-cis-retinoyl-glucuronide + UDP  (cytosol)
   Genes: UGT1A7

5151. MAR06679_EXP_2, EC 2.4.1.17
   13-cis-retinoate + UDP-glucuronate => 13-cis-retinoyl-glucuronide + UDP  (cytosol)
   Genes: UGT2A3

5152. MAR06679_EXP_20, EC 2.4.1.17
   13-cis-retinoate + UDP-glucuronate => 13-cis-retinoyl-glucuronide + UDP  (cytosol)
   Genes: UGT1A4

5153. MAR06679_EXP_3, EC 2.4.1.17
   13-cis-retinoate + UDP-glucuronate => 13-cis-retinoyl-glucuronide + UDP  (cytosol)
   Genes: UGT2B28

5154. MAR06679_EXP_4, EC 2.4.1.17
   13-cis-retinoate + UDP-glucuronate => 13-cis-retinoyl-glucuronide + UDP  (cytosol)
   Genes: UGT3A1

5155. MAR06679_EXP_5, EC 2.4.1.17
   13-cis-retinoate + UDP-glucuronate => 13-cis-retinoyl-glucuronide + UDP  (cytosol)
   Genes: UGT2B4

5156. MAR06679_EXP_6, EC 2.4.1.17
   13-cis-retinoate + UDP-glucuronate => 13-cis-retinoyl-glucuronide + UDP  (cytosol)
   Genes: UGT1A6

5157. MAR06679_EXP_7, EC 2.4.1.17
   13-cis-retinoate + UDP-glucuronate => 13-cis-retinoyl-glucuronide + UDP  (cytosol)
   Genes: UGT3A2

5158. MAR06679_EXP_8, EC 2.4.1.17
   13-cis-retinoate + UDP-glucuronate => 13-cis-retinoyl-glucuronide + UDP  (cytosol)
   Genes: UGT2B7

5159. MAR06679_EXP_9, EC 2.4.1.17
   13-cis-retinoate + UDP-glucuronate => 13-cis-retinoyl-glucuronide + UDP  (cytosol)
   Genes: UGT2A1

5160. MAR06681, EC 1.14.-.-
   13-cis-retinoate + H+ + NADPH + O2 => 4-oxo-13-cis-retinoate + H2O + NADP+  (cytosol)
   Genes: CYP26B1

5161. MAR06683, EC 1.14.-.-
   13-cis-retinoate + H+ + NADPH + O2 => 5,6-epoxy-13-cis-retinoate + H2O + NADP+  (cytosol)
   Genes: CYP26B1

5162. MAR06685_EXP_1, EC 2.4.1.17
   5,6-epoxy-13-cis-retinoate + UDP-glucuronate => rac-5,6-epoxy-retinoyl-beta-D-glucuronide + UDP  (cytosol)
   Genes: UGT2B10

5163. MAR06685_EXP_10, EC 2.4.1.17
   5,6-epoxy-13-cis-retinoate + UDP-glucuronate => rac-5,6-epoxy-retinoyl-beta-D-glucuronide + UDP  (cytosol)
   Genes: UGT2B15

5164. MAR06685_EXP_11, EC 2.4.1.17
   5,6-epoxy-13-cis-retinoate + UDP-glucuronate => rac-5,6-epoxy-retinoyl-beta-D-glucuronide + UDP  (cytosol)
   Genes: UGT2B17

5165. MAR06685_EXP_12, EC 2.4.1.17
   5,6-epoxy-13-cis-retinoate + UDP-glucuronate => rac-5,6-epoxy-retinoyl-beta-D-glucuronide + UDP  (cytosol)
   Genes: UGT2B11

5166. MAR06685_EXP_13, EC 2.4.1.17
   5,6-epoxy-13-cis-retinoate + UDP-glucuronate => rac-5,6-epoxy-retinoyl-beta-D-glucuronide + UDP  (cytosol)
   Genes: UGT1A5

5167. MAR06685_EXP_14, EC 2.4.1.17
   5,6-epoxy-13-cis-retinoate + UDP-glucuronate => rac-5,6-epoxy-retinoyl-beta-D-glucuronide + UDP  (cytosol)
   Genes: UGT1A9

5168. MAR06685_EXP_15, EC 2.4.1.17
   5,6-epoxy-13-cis-retinoate + UDP-glucuronate => rac-5,6-epoxy-retinoyl-beta-D-glucuronide + UDP  (cytosol)
   Genes: UGT1A1

5169. MAR06685_EXP_16, EC 2.4.1.17
   5,6-epoxy-13-cis-retinoate + UDP-glucuronate => rac-5,6-epoxy-retinoyl-beta-D-glucuronide + UDP  (cytosol)
   Genes: UGT1A8

5170. MAR06685_EXP_17, EC 2.4.1.17
   5,6-epoxy-13-cis-retinoate + UDP-glucuronate => rac-5,6-epoxy-retinoyl-beta-D-glucuronide + UDP  (cytosol)
   Genes: UGT1A10

5171. MAR06685_EXP_18, EC 2.4.1.17
   5,6-epoxy-13-cis-retinoate + UDP-glucuronate => rac-5,6-epoxy-retinoyl-beta-D-glucuronide + UDP  (cytosol)
   Genes: UGT1A3

5172. MAR06685_EXP_19, EC 2.4.1.17
   5,6-epoxy-13-cis-retinoate + UDP-glucuronate => rac-5,6-epoxy-retinoyl-beta-D-glucuronide + UDP  (cytosol)
   Genes: UGT1A7

5173. MAR06685_EXP_2, EC 2.4.1.17
   5,6-epoxy-13-cis-retinoate + UDP-glucuronate => rac-5,6-epoxy-retinoyl-beta-D-glucuronide + UDP  (cytosol)
   Genes: UGT2A3

5174. MAR06685_EXP_20, EC 2.4.1.17
   5,6-epoxy-13-cis-retinoate + UDP-glucuronate => rac-5,6-epoxy-retinoyl-beta-D-glucuronide + UDP  (cytosol)
   Genes: UGT1A4

5175. MAR06685_EXP_3, EC 2.4.1.17
   5,6-epoxy-13-cis-retinoate + UDP-glucuronate => rac-5,6-epoxy-retinoyl-beta-D-glucuronide + UDP  (cytosol)
   Genes: UGT2B28

5176. MAR06685_EXP_4, EC 2.4.1.17
   5,6-epoxy-13-cis-retinoate + UDP-glucuronate => rac-5,6-epoxy-retinoyl-beta-D-glucuronide + UDP  (cytosol)
   Genes: UGT3A1

5177. MAR06685_EXP_5, EC 2.4.1.17
   5,6-epoxy-13-cis-retinoate + UDP-glucuronate => rac-5,6-epoxy-retinoyl-beta-D-glucuronide + UDP  (cytosol)
   Genes: UGT2B4

5178. MAR06685_EXP_6, EC 2.4.1.17
   5,6-epoxy-13-cis-retinoate + UDP-glucuronate => rac-5,6-epoxy-retinoyl-beta-D-glucuronide + UDP  (cytosol)
   Genes: UGT1A6

5179. MAR06685_EXP_7, EC 2.4.1.17
   5,6-epoxy-13-cis-retinoate + UDP-glucuronate => rac-5,6-epoxy-retinoyl-beta-D-glucuronide + UDP  (cytosol)
   Genes: UGT3A2

5180. MAR06685_EXP_8, EC 2.4.1.17
   5,6-epoxy-13-cis-retinoate + UDP-glucuronate => rac-5,6-epoxy-retinoyl-beta-D-glucuronide + UDP  (cytosol)
   Genes: UGT2B7

5181. MAR06685_EXP_9, EC 2.4.1.17
   5,6-epoxy-13-cis-retinoate + UDP-glucuronate => rac-5,6-epoxy-retinoyl-beta-D-glucuronide + UDP  (cytosol)
   Genes: UGT2A1

5182. MAR06687, EC 1.14.-.-
   13-cis-retinoate + H+ + NADPH + O2 => 5,8-epoxy-13-cis-retinoate + H2O + NADP+  (cytosol)
   Genes: CYP26B1

5183. (reversible)
   13-cis-retinoate + 2 H+ + NADPH => 13-cis-retinal + H2O + NADP+  (cytosol)

5184. MAR08710, EC 1.1.1.315
   13-cis-retinal + H+ + NADH => 13-cis-retinol + NAD+  (cytosol)
   Genes: RDH5

5185. (reversible), EC 1.1.1.315
   13-cis-retinol + NAD+ => 13-cis-retinal + H+ + NADH  (cytosol)
   Genes: RDH5

5186. MAR08706
   2 13-cis-retinoate + O2 => 2 13-cis-oxo-retinoate  (cytosol)

5187. retinol: NADP+ oxidoreductase, EC 1.1.1.300
   NADP+ + retinol => H+ + NADPH + retinal  (cytosol)
   Genes: RDH10

5188. retinol: NADP+ oxidoreductase, EC 1.1.1.300
   NADP+ + retinol => H+ + NADPH + retinal  (cytosol)
   Genes: RDH12

5189. retinol: NADP+ oxidoreductase, EC 1.1.1.300
   NADP+ + retinol => H+ + NADPH + retinal  (cytosol)
   Genes: DHRS3

5190. retinol:NAD+ oxidoreductase, EC 1.1.1.1, 1.1.1.105
   NAD+ + retinol => H+ + NADH + retinal  (cytosol)
   Genes: HSD17B6

5191. retinol:NAD+ oxidoreductase, EC 1.1.1.1, 1.1.1.105
   NAD+ + retinol => H+ + NADH + retinal  (cytosol)
   Genes: ADH4

5192. retinol:NAD+ oxidoreductase, EC 1.1.1.1, 1.1.1.105
   NAD+ + retinol => H+ + NADH + retinal  (cytosol)
   Genes: ADH1C

5193. retinol:NAD+ oxidoreductase, EC 1.1.1.1, 1.1.1.105
   NAD+ + retinol => H+ + NADH + retinal  (cytosol)
   Genes: RDH5

5194. retinol:NAD+ oxidoreductase, EC 1.1.1.1, 1.1.1.105
   NAD+ + retinol => H+ + NADH + retinal  (cytosol)
   Genes: ADHFE1

5195. retinol:NAD+ oxidoreductase, EC 1.1.1.1, 1.1.1.105
   NAD+ + retinol => H+ + NADH + retinal  (cytosol)
   Genes: SDR16C5

5196. retinol:NAD+ oxidoreductase, EC 1.1.1.1, 1.1.1.105
   NAD+ + retinol => H+ + NADH + retinal  (cytosol)
   Genes: ADH6

5197. retinol:NAD+ oxidoreductase, EC 1.1.1.1, 1.1.1.105
   NAD+ + retinol => H+ + NADH + retinal  (cytosol)
   Genes: ADH1A

5198. retinol:NAD+ oxidoreductase, EC 1.1.1.1, 1.1.1.105
   NAD+ + retinol => H+ + NADH + retinal  (cytosol)
   Genes: ADH7

5199. retinol:NAD+ oxidoreductase, EC 1.1.1.1, 1.1.1.105
   NAD+ + retinol => H+ + NADH + retinal  (cytosol)
   Genes: ADH1B

5200. retinol:NAD+ oxidoreductase, EC 1.1.1.1, 1.1.1.105
   NAD+ + retinol => H+ + NADH + retinal  (cytosol)
   Genes: ADH5

5201. MAR06634, EC 1.14.-.-
   NADPH + O2 + retinol => 4-oxoretinol + H+ + H2O + NADP+  (cytosol)
   Genes: CYP26A1

5202. MAR20068
   4-oxoretinol + NAD+ => H+ + NADH + all-trans-4-oxoretinal  (cytosol)
   Genes: ADH1B

5203. phosphatidylcholine:retinol O-acyltransferase, EC 2.3.1.135, 2.3.1.75
   PC-LD pool + retinol => 1-lysolecithin pool + retinyl-ester  (cytosol)
   Genes: DGAT2

5204. MAR06636_EXP_12, EC 3.1.1.1, 3.1.1.3
   H2O + retinyl-ester => H+ + retinol + fatty acid pool  (cytosol)
   Genes: CES3

5205. phosphatidylcholine:retinol O-acyltransferase, EC 2.3.1.135, 2.3.1.75
   PC-LD pool + retinol => 1-lysolecithin pool + retinyl-ester  (cytosol)
   Genes: RBP2

5206. MAR06636_EXP_13, EC 3.1.1.1, 3.1.1.3
   H2O + retinyl-ester => H+ + retinol + fatty acid pool  (cytosol)
   Genes: CES2

5207. phosphatidylcholine:retinol O-acyltransferase, EC 2.3.1.135, 2.3.1.75
   PC-LD pool + retinol => 1-lysolecithin pool + retinyl-ester  (cytosol)
   Genes: RBP1

5208. MAR06636_EXP_14, EC 3.1.1.1, 3.1.1.3
   H2O + retinyl-ester => H+ + retinol + fatty acid pool  (cytosol)
   Genes: PNLIP

5209. phosphatidylcholine:retinol O-acyltransferase, EC 2.3.1.135, 2.3.1.75
   PC-LD pool + retinol => 1-lysolecithin pool + retinyl-ester  (cytosol)
   Genes: LRAT

5210. MAR06636_EXP_15, EC 3.1.1.1, 3.1.1.3
   H2O + retinyl-ester => H+ + retinol + fatty acid pool  (cytosol)
   Genes: PNPLA2

5211. phosphatidylcholine:retinol O-acyltransferase, EC 2.3.1.135, 2.3.1.75
   PC-LD pool + retinol => 1-lysolecithin pool + retinyl-ester  (cytosol)
   Genes: AWAT2

5212. MAR06636_EXP_16, EC 3.1.1.1, 3.1.1.3
   H2O + retinyl-ester => H+ + retinol + fatty acid pool  (cytosol)
   Genes: LIPF

5213. phosphatidylcholine:retinol O-acyltransferase, EC 2.3.1.135, 2.3.1.75
   PC-LD pool + retinol => 1-lysolecithin pool + retinyl-ester  (cytosol)
   Genes: DGAT1

5214. MAR06636_EXP_17, EC 3.1.1.1, 3.1.1.3
   H2O + retinyl-ester => H+ + retinol + fatty acid pool  (cytosol)
   Genes: PNLIPRP1

5215. phosphatidylcholine:retinol O-acyltransferase, EC 2.3.1.135, 2.3.1.75
   PC-LD pool + retinol => 1-lysolecithin pool + retinyl-ester  (cytosol)
   Genes: AWAT1

5216. MAR06636_EXP_18, EC 3.1.1.1, 3.1.1.3
   H2O + retinyl-ester => H+ + retinol + fatty acid pool  (cytosol)
   Genes: CES1

5217. MAR06640_EXP_1, EC 4.2.1.-
   retinol => anhydroretinol + H2O  (cytosol)
   Genes: RPP14

5218. MAR06640_EXP_2, EC 4.2.1.-
   retinol => anhydroretinol + H2O  (cytosol)
   Genes: SCARF2

5219. MAR06641, EC 1.14.-.-
   H+ + NADPH + O2 + retinol => 4-hydroxyvitamin A1 + H2O + NADP+  (cytosol)
   Genes: CYP26B1

5220. MAR06643_EXP_1
   retinol => 9-cis-retinol  (cytosol)
   Genes: RBP2

5221. MAR06643_EXP_2
   retinol => 9-cis-retinol  (cytosol)
   Genes: RBP1

5222. MAR06645_EXP_1
   retinol => 13-cis-retinol  (cytosol)
   Genes: RBP2

5223. MAR06645_EXP_2
   retinol => 13-cis-retinol  (cytosol)
   Genes: RBP1

5224. all-trans-Retinol 11-cis-trans-isomerase (reversible)
   retinol => 11-cis-retinol  (cytosol)

5225. phosphatidylcholine:retinol O-acyltransferase, EC 2.3.1.135, 2.3.1.75
   11-cis-retinol + PC-LD pool => 1-lysolecithin pool + retinyl-ester  (cytosol)
   Genes: RBP2

5226. MAR06636_EXP_19, EC 3.1.1.1, 3.1.1.3
   H2O + retinyl-ester => H+ + retinol + fatty acid pool  (cytosol)
   Genes: PNLIPRP3

5227. MAR06636_EXP_2, EC 3.1.1.1, 3.1.1.3
   H2O + retinyl-ester => H+ + retinol + fatty acid pool  (cytosol)
   Genes: LIPE

5228. MAR06636_EXP_20, EC 3.1.1.1, 3.1.1.3
   H2O + retinyl-ester => H+ + retinol + fatty acid pool  (cytosol)
   Genes: PNLIPRP2

5229. MAR06636_EXP_3, EC 3.1.1.1, 3.1.1.3
   H2O + retinyl-ester => H+ + retinol + fatty acid pool  (cytosol)
   Genes: PNPLA3

5230. MAR06636_EXP_4, EC 3.1.1.1, 3.1.1.3
   H2O + retinyl-ester => H+ + retinol + fatty acid pool  (cytosol)
   Genes: LIPG

5231. MAR06636_EXP_5, EC 3.1.1.1, 3.1.1.3
   H2O + retinyl-ester => H+ + retinol + fatty acid pool  (cytosol)
   Genes: AADAC

5232. MAR06636_EXP_6, EC 3.1.1.1, 3.1.1.3
   H2O + retinyl-ester => H+ + retinol + fatty acid pool  (cytosol)
   Genes: DAGLA

5233. MAR06636_EXP_7, EC 3.1.1.1, 3.1.1.3
   H2O + retinyl-ester => H+ + retinol + fatty acid pool  (cytosol)
   Genes: RBP4

5234. MAR06636_EXP_8, EC 3.1.1.1, 3.1.1.3
   H2O + retinyl-ester => H+ + retinol + fatty acid pool  (cytosol)
   Genes: CES5A

5235. MAR06636_EXP_9, EC 3.1.1.1, 3.1.1.3
   H2O + retinyl-ester => H+ + retinol + fatty acid pool  (cytosol)
   Genes: DAGLB

5236. all-trans-retinyl ester acylhydrolase, 11-cis-retinol forming, EC 3.1.1.64
   H2O + retinyl-ester => 11-cis-retinol + H+ + fatty acid pool  (cytosol)
   Genes: RPE65

5237. phosphatidylcholine:retinol O-acyltransferase, EC 2.3.1.135, 2.3.1.75
   11-cis-retinol + PC-LD pool => 1-lysolecithin pool + retinyl-ester  (cytosol)
   Genes: RBP1

5238. phosphatidylcholine:retinol O-acyltransferase, EC 2.3.1.135, 2.3.1.75
   11-cis-retinol + PC-LD pool => 1-lysolecithin pool + retinyl-ester  (cytosol)
   Genes: LRAT

5239. phosphatidylcholine:retinol O-acyltransferase, EC 2.3.1.135, 2.3.1.75
   11-cis-retinol + PC-LD pool => 1-lysolecithin pool + retinyl-ester  (cytosol)
   Genes: AWAT2

5240. phosphatidylcholine:retinol O-acyltransferase, EC 2.3.1.135, 2.3.1.75
   11-cis-retinol + PC-LD pool => 1-lysolecithin pool + retinyl-ester  (cytosol)
   Genes: DGAT1

5241. phosphatidylcholine:retinol O-acyltransferase, EC 2.3.1.135, 2.3.1.75
   11-cis-retinol + PC-LD pool => 1-lysolecithin pool + retinyl-ester  (cytosol)
   Genes: AWAT1

5242. Palmitoyl-CoA:retinol O-acyltransferase, EC 2.3.1.75, 2.3.1.76, 2.3.1.135
   11-cis-retinol + palmitoyl-CoA => 11-cis-retinyl-palmitate + CoA  (cytosol)
   Genes: DGAT2

5243. Palmitoyl-CoA:retinol O-acyltransferase (reversible), EC 2.3.1.75, 2.3.1.76, 2.3.1.135
   11-cis-retinyl-palmitate + CoA => 11-cis-retinol + palmitoyl-CoA  (cytosol)
   Genes: DGAT2

5244. Palmitoyl-CoA:retinol O-acyltransferase, EC 2.3.1.75, 2.3.1.76, 2.3.1.135
   11-cis-retinol + palmitoyl-CoA => 11-cis-retinyl-palmitate + CoA  (cytosol)
   Genes: LRAT

5245. Palmitoyl-CoA:retinol O-acyltransferase (reversible), EC 2.3.1.75, 2.3.1.76, 2.3.1.135
   11-cis-retinyl-palmitate + CoA => 11-cis-retinol + palmitoyl-CoA  (cytosol)
   Genes: LRAT

5246. Palmitoyl-CoA:retinol O-acyltransferase, EC 2.3.1.75, 2.3.1.76, 2.3.1.135
   11-cis-retinol + palmitoyl-CoA => 11-cis-retinyl-palmitate + CoA  (cytosol)
   Genes: AWAT2

5247. Palmitoyl-CoA:retinol O-acyltransferase (reversible), EC 2.3.1.75, 2.3.1.76, 2.3.1.135
   11-cis-retinyl-palmitate + CoA => 11-cis-retinol + palmitoyl-CoA  (cytosol)
   Genes: AWAT2

5248. Palmitoyl-CoA:retinol O-acyltransferase, EC 2.3.1.75, 2.3.1.76, 2.3.1.135
   11-cis-retinol + palmitoyl-CoA => 11-cis-retinyl-palmitate + CoA  (cytosol)
   Genes: DGAT1

5249. Palmitoyl-CoA:retinol O-acyltransferase (reversible), EC 2.3.1.75, 2.3.1.76, 2.3.1.135
   11-cis-retinyl-palmitate + CoA => 11-cis-retinol + palmitoyl-CoA  (cytosol)
   Genes: DGAT1

5250. Palmitoyl-CoA:retinol O-acyltransferase, EC 2.3.1.75, 2.3.1.76, 2.3.1.135
   11-cis-retinol + palmitoyl-CoA => 11-cis-retinyl-palmitate + CoA  (cytosol)
   Genes: AWAT1

5251. Palmitoyl-CoA:retinol O-acyltransferase (reversible), EC 2.3.1.75, 2.3.1.76, 2.3.1.135
   11-cis-retinyl-palmitate + CoA => 11-cis-retinol + palmitoyl-CoA  (cytosol)
   Genes: AWAT1

5252. 11-cis-retinol: NADP+ oxidoreductase (reversible), EC 1.1.1.105
   11-cis-retinol + NADP+ => 11-cis-retinal + H+ + NADPH  (cytosol)
   Genes: HSD17B6

5253. 11-cis-retinol: NADP+ oxidoreductase, EC 1.1.1.105
   11-cis-retinal + H+ + NADPH => 11-cis-retinol + NADP+  (cytosol)
   Genes: RDH16

5254. 11-cis-retinol: NADP+ oxidoreductase (reversible), EC 1.1.1.105
   11-cis-retinol + NADP+ => 11-cis-retinal + H+ + NADPH  (cytosol)
   Genes: RDH5

5255. 11-cis-retinol: NADP+ oxidoreductase, EC 1.1.1.105
   11-cis-retinal + H+ + NADPH => 11-cis-retinol + NADP+  (cytosol)
   Genes: RLBP1

5256. 11-cis-retinol: NADP+ oxidoreductase (reversible), EC 1.1.1.105
   11-cis-retinol + NADP+ => 11-cis-retinal + H+ + NADPH  (cytosol)
   Genes: RDH16

5257. 11-cis-retinol: NADP+ oxidoreductase, EC 1.1.1.105
   11-cis-retinal + H+ + NADPH => 11-cis-retinol + NADP+  (cytosol)
   Genes: DHRS4

5258. 11-cis-retinol: NADP+ oxidoreductase (reversible), EC 1.1.1.105
   11-cis-retinol + NADP+ => 11-cis-retinal + H+ + NADPH  (cytosol)
   Genes: RLBP1

5259. 11-cis-retinol: NADP+ oxidoreductase, EC 1.1.1.105
   11-cis-retinal + H+ + NADPH => 11-cis-retinol + NADP+  (cytosol)
   Genes: SDR16C5

5260. 11-cis-retinol: NADP+ oxidoreductase (reversible), EC 1.1.1.105
   11-cis-retinol + NADP+ => 11-cis-retinal + H+ + NADPH  (cytosol)
   Genes: DHRS4

5261. 11-cis-retinol: NADP+ oxidoreductase, EC 1.1.1.105
   11-cis-retinal + H+ + NADPH => 11-cis-retinol + NADP+  (cytosol)
   Genes: DHRS4L2

5262. 11-cis-retinol: NADP+ oxidoreductase (reversible), EC 1.1.1.105
   11-cis-retinol + NADP+ => 11-cis-retinal + H+ + NADPH  (cytosol)
   Genes: SDR16C5

5263. 11-cis-retinol: NADP+ oxidoreductase, EC 1.1.1.105
   11-cis-retinal + H+ + NADPH => 11-cis-retinol + NADP+  (cytosol)
   Genes: RBP3

5264. 11-cis-retinol: NADP+ oxidoreductase (reversible), EC 1.1.1.105
   11-cis-retinol + NADP+ => 11-cis-retinal + H+ + NADPH  (cytosol)
   Genes: DHRS4L2

5265. 11-cis-retinol: NADP+ oxidoreductase (reversible), EC 1.1.1.105
   11-cis-retinol + NADP+ => 11-cis-retinal + H+ + NADPH  (cytosol)
   Genes: RBP3

5266. all-trans-Retinol 11-cis-trans-isomerase
   11-cis-retinol => retinol  (cytosol)

5267. Fatty-Acyl Coenzyme A Synthase (N-C18:0CoA), EC 2.3.1.86
   3 H+ + malonyl-CoA + 2 NADPH + palmitoyl-CoA => CO2 + CoA + H2O + 2 NADP+ + stearoyl-CoA  (cytosol)

5268. Stearoyl Coenzyme A Desaturase (N-C18:0CoA -> N-C18:1CoA), EC 1.14.19.1
   H+ + NADH + O2 + stearoyl-CoA => 2 H2O + NAD+ + 11-Octadecenoyl Coenzyme A  (cytosol)
   Genes: SCD

5269. Stearoyl Coenzyme A Desaturase (N-C18:0CoA -> N-C18:1CoA), EC 1.14.19.1
   H+ + NADH + O2 + stearoyl-CoA => (2E)-octadecenoyl-CoA + 2 H2O + NAD+  (cytosol)
   Genes: SCD

5270. octadecanoyl-CoA:NADP+ trans-2-oxidoreductase, EC 1.3.1.93
   (2E)-octadecenoyl-CoA + H+ + NADPH => NADP+ + stearoyl-CoA  (cytosol)
   Genes: TECRL

5271. Stearoyl-CoA hydrolase, EC 3.1.2.2
   H2O + stearoyl-CoA => CoA + H+ + stearate  (cytosol)
   Genes: ACOT1

5272. MAR00249_EXP_1, EC 6.2.1.3
   ATP + CoA + stearate => AMP + PPi + stearoyl-CoA  (cytosol)
   Genes: ACSL4

5273. Stearoyl-CoA hydrolase, EC 3.1.2.2
   H2O + stearoyl-CoA => CoA + H+ + stearate  (cytosol)
   Genes: ACOT7

5274. MAR00249_EXP_10, EC 6.2.1.3
   ATP + CoA + stearate => AMP + PPi + stearoyl-CoA  (cytosol)
   Genes: ACSL5

5275. Stearoyl-CoA hydrolase, EC 3.1.2.2
   H2O + stearoyl-CoA => CoA + H+ + stearate  (cytosol)
   Genes: BAAT

5276. MAR00249_EXP_2, EC 6.2.1.3
   ATP + CoA + stearate => AMP + PPi + stearoyl-CoA  (cytosol)
   Genes: ACSBG1

5277. Stearoyl-CoA hydrolase, EC 3.1.2.2
   H2O + stearoyl-CoA => CoA + H+ + stearate  (cytosol)
   Genes: ACOT13

5278. MAR00249_EXP_3, EC 6.2.1.3
   ATP + CoA + stearate => AMP + PPi + stearoyl-CoA  (cytosol)
   Genes: ACOT2

5279. Stearoyl-CoA hydrolase, EC 3.1.2.2
   H2O + stearoyl-CoA => CoA + H+ + stearate  (cytosol)
   Genes: THEM4

5280. MAR00249_EXP_4, EC 6.2.1.3
   ATP + CoA + stearate => AMP + PPi + stearoyl-CoA  (cytosol)
   Genes: ACSL3

5281. Steroyl Coenzyme A, Hydrogen-Donor:Oxygen Oxidoreductase Polyunsaturated Fatty Acid Biosynthesis, EC 1.14.19.1
   2 ferrocytochrome B5 + 2 H+ + O2 + stearoyl-CoA => 2 ferricytochrome B5 + 2 H2O + oleoyl-CoA  (cytosol)
   Genes: SCD

5282. NADH:ferricytochrome-b5 oxidoreductase, EC 1.6.2.2
   2 ferricytochrome B5 + NADH => 2 ferrocytochrome B5 + H+ + NAD+  (cytosol)
   Genes: CYB5R4

5283. Steroyl Coenzyme A, Hydrogen-Donor:Oxygen Oxidoreductase Polyunsaturated Fatty Acid Biosynthesis, EC 1.14.19.1
   2 ferrocytochrome B5 + 2 H+ + O2 + palmitoyl-CoA => 2 ferricytochrome B5 + 2 H2O + palmitoleoyl-CoA  (cytosol)
   Genes: SCD

5284. NADH:ferricytochrome-b5 oxidoreductase, EC 1.6.2.2
   2 ferricytochrome B5 + NADH => 2 ferrocytochrome B5 + H+ + NAD+  (cytosol)
   Genes: CYB5R3

5285. Steroyl Coenzyme A, Hydrogen-Donor:Oxygen Oxidoreductase Polyunsaturated Fatty Acid Biosynthesis, EC 1.14.19.1
   2 ferrocytochrome B5 + 2 H+ + O2 + palmitoyl-CoA => 2 ferricytochrome B5 + 2 H2O + palmitoleoyl-CoA  (cytosol)
   Genes: SCD5

5286. NADH:ferricytochrome-b5 oxidoreductase, EC 1.6.2.2
   2 ferricytochrome B5 + NADH => 2 ferrocytochrome B5 + H+ + NAD+  (cytosol)
   Genes: CYB5R1

5287. Steroyl Coenzyme A, Hydrogen-Donor:Oxygen Oxidoreductase Polyunsaturated Fatty Acid Biosynthesis, EC 1.14.19.1
   2 ferrocytochrome B5 + 2 H+ + O2 + stearoyl-CoA => 2 ferricytochrome B5 + 2 H2O + oleoyl-CoA  (cytosol)
   Genes: SCD5

5288. NADH:ferricytochrome-b5 oxidoreductase, EC 1.6.2.2
   2 ferricytochrome B5 + NADH => 2 ferrocytochrome B5 + H+ + NAD+  (cytosol)
   Genes: CYB5R2

5289. NADH:ferricytochrome-b5 oxidoreductase (reversible), EC 1.6.2.2
   2 ferrocytochrome B5 + H+ + NAD+ => 2 ferricytochrome B5 + NADH  (cytosol)
   Genes: CYB5R4

5290. NADH:ferricytochrome-b5 oxidoreductase, EC 1.6.2.2
   2 ferricytochrome B5 + NADH => 2 ferrocytochrome B5 + H+ + NAD+  (cytosol)
   Genes: CYB5R5

5291. NADH:ferricytochrome-b5 oxidoreductase (reversible), EC 1.6.2.2
   2 ferrocytochrome B5 + H+ + NAD+ => 2 ferricytochrome B5 + NADH  (cytosol)
   Genes: CYB5R3

5292. NADH:ferricytochrome-b5 oxidoreductase (reversible), EC 1.6.2.2
   2 ferrocytochrome B5 + H+ + NAD+ => 2 ferricytochrome B5 + NADH  (cytosol)
   Genes: CYB5R1

5293. NADH:ferricytochrome-b5 oxidoreductase (reversible), EC 1.6.2.2
   2 ferrocytochrome B5 + H+ + NAD+ => 2 ferricytochrome B5 + NADH  (cytosol)
   Genes: CYB5R2

5294. NADH:ferricytochrome-b5 oxidoreductase (reversible), EC 1.6.2.2
   2 ferrocytochrome B5 + H+ + NAD+ => 2 ferricytochrome B5 + NADH  (cytosol)
   Genes: CYB5R5

5295. Oleoyl-CoA hydrolase, EC 3.1.2.2
   H2O + oleoyl-CoA => CoA + H+ + oleate  (cytosol)
   Genes: ACOT1